Pathway: Microbial metabolism in diverse environments - Cognatishimia activa (part 1 of 2)
KEGG pathway cact01120
Organism: Cognatishimia activa (Prokaryotes > Bacteria > Alphaproteobacteria > Cognatishimia)
Projected from a reference pathway through KEGG orthologs, so not all of it need apply to this organism.
Only part of this genome's gene assignments is listed here.
Class: Pathway map

## Ethylmalonyl pathway (module M00373, complete in this genome)
1. Acetyl-CoA <=> Acetoacetyl-CoA. 2 Acetyl-CoA <=> CoA + Acetoacetyl-CoA (R00238, EC 2.3.1.9). Catalysed by acetyl-CoA C-acetyltransferase: HZ995_00880, HZ995_01740, HZ995_03760, HZ995_05210, HZ995_05295.
2. Acetoacetyl-CoA <=> (R)-3-Hydroxybutanoyl-CoA. (R)-3-Hydroxybutanoyl-CoA + NADP+ <=> Acetoacetyl-CoA + NADPH + H+ (R01977, EC 1.1.1.36). Catalysed by acetoacetyl-CoA reductase: phbB (HZ995_03765).
3. (R)-3-Hydroxybutanoyl-CoA <=> Crotonoyl-CoA. Reaction R03027.
4. Crotonoyl-CoA <=> (2S)-Ethylmalonyl-CoA. (2S)-Ethylmalonyl-CoA + NADP+ <=> Crotonoyl-CoA + CO2 + NADPH + H+ (R09291, EC 1.3.1.85). Catalysed by crotonyl-CoA carboxylase/reductase: ccrA (HZ995_03590).
5. (2S)-Ethylmalonyl-CoA <=> (2R)-Ethylmalonyl-CoA (R09979, EC 5.1.99.1). Catalysed by methylmalonyl-CoA/ethylmalonyl-CoA epimerase: mce (HZ995_02510).
6. (2R)-Ethylmalonyl-CoA <=> (2S)-Methylsuccinyl-CoA (R09292, EC 5.4.99.63). Catalysed by ethylmalonyl-CoA mutase: HZ995_03600.
7. (2S)-Methylsuccinyl-CoA <=> 2-Methylfumaryl-CoA. Reaction R09293.
8. 2-Methylfumaryl-CoA <=> L-erythro-3-Methylmalyl-CoA. Reaction R05076.
9. L-erythro-3-Methylmalyl-CoA <=> Propanoyl-CoA + Glyoxylate. Reaction R00934.
10. Glyoxylate <=> L-Malyl-CoA. Reaction R00473.
11. L-Malyl-CoA <=> (S)-Malate. Reaction R10612.
12. From the product of step 9: Propanoyl-CoA <=> (S)-Methylmalonyl-CoA. ATP + Propanoyl-CoA + HCO3- <=> ADP + Orthophosphate + (S)-Methylmalonyl-CoA (R01859, EC 6.4.1.3). Catalysed by propionyl-CoA carboxylase alpha subunit: HZ995_12490; propionyl-CoA carboxylase beta subunit: HZ995_12460.
13. (S)-Methylmalonyl-CoA <=> (R)-Methylmalonyl-CoA. (R)-Methylmalonyl-CoA <=> (S)-Methylmalonyl-CoA (R02765, EC 5.1.99.1). Catalysed by methylmalonyl-CoA/ethylmalonyl-CoA epimerase: mce.
14. (R)-Methylmalonyl-CoA <=> Succinyl-CoA (R00833, EC 5.4.99.2). Catalysed by methylmalonyl-CoA mutase: scpA (HZ995_12500).

## Pentose phosphate pathway, oxidative phase, glucose-6P => ribulose-5P (module M00006, complete in this genome)
1. beta-D-Glucose 6-phosphate <=> D-Glucono-1,5-lactone 6-phosphate. beta-D-Glucose 6-phosphate + NADP+ <=> D-Glucono-1,5-lactone 6-phosphate + NADPH + H+ (R02736, EC 1.1.1.363, 1.1.1.49). Catalysed by glucose-6-phosphate 1-dehydrogenase: zwf (HZ995_10160), zwf (HZ995_14775). Alternatively: beta-D-Glucose 6-phosphate + NAD+ <=> D-Glucono-1,5-lactone 6-phosphate + NADH + H+ (R10907, EC 1.1.1.363). Catalysed by glucose-6-phosphate 1-dehydrogenase: zwf.
2. D-Glucono-1,5-lactone 6-phosphate <=> 6-Phospho-D-gluconate. D-Glucono-1,5-lactone 6-phosphate + H2O <=> 6-Phospho-D-gluconate (R02035, EC 3.1.1.31). Catalysed by 6-phosphogluconolactonase: pgl (HZ995_14770).
3. 6-Phospho-D-gluconate <=> D-Ribulose 5-phosphate. 6-Phospho-D-gluconate + NADP+ <=> D-Ribulose 5-phosphate + CO2 + NADPH + H+ (R01528, EC 1.1.1.44). Catalysed by 6-phosphogluconate dehydrogenase: gndA (HZ995_09190). Alternatively: 6-Phospho-D-gluconate + NAD+ <=> D-Ribulose 5-phosphate + CO2 + NADH + H+ (R10221, EC 1.1.1.343). Catalysed by 6-phosphogluconate dehydrogenase: gndA.

## Pentose phosphate pathway, non-oxidative phase, fructose-6P => ribose-5P (module M00007, complete in this genome)
1. D-Fructose 6-phosphate + D-Glyceraldehyde 3-phosphate <=> D-Erythrose 4-phosphate + D-Xylulose 5-phosphate (R01067, EC 2.2.1.1). Catalysed by transketolase: tkt (HZ995_13210).
2. D-Erythrose 4-phosphate + D-Fructose 6-phosphate <=> Sedoheptulose 7-phosphate + D-Glyceraldehyde 3-phosphate. Sedoheptulose 7-phosphate + D-Glyceraldehyde 3-phosphate <=> D-Erythrose 4-phosphate + D-Fructose 6-phosphate (R08575, EC 2.2.1.2). Catalysed by transaldolase: fsa (HZ995_10710).
3. Sedoheptulose 7-phosphate + D-Glyceraldehyde 3-phosphate <=> D-Ribose 5-phosphate + D-Xylulose 5-phosphate (R01641, EC 2.2.1.1). Catalysed by transketolase: tkt.
4. D-Xylulose 5-phosphate <=> D-Ribulose 5-phosphate. Reaction R01529.
5. D-Ribulose 5-phosphate <=> D-Ribose 5-phosphate. D-Ribose 5-phosphate <=> D-Ribulose 5-phosphate (R01056, EC 5.3.1.6). Catalysed by ribose 5-phosphate isomerase A: rpiA (HZ995_02740); ribose 5-phosphate isomerase B: rpiB (HZ995_05970).

## Assimilatory nitrate reduction, nitrate => ammonia (module M00531, complete in this genome)
1. Nitrate <=> Nitrite. Reaction R00791 or R00794 or R00796 or R00798.
2. Nitrite <=> Ammonia. Ammonia + 3 NAD+ + 2 H2O <=> Nitrite + 3 NADH + 3 H+ (R00787, EC 1.7.1.4). Catalysed by nitrite reductase [NAD(P)H] small subunit: nirD (HZ995_10660). Alternatively: Ammonia + 3 NADP+ + 2 H2O <=> Nitrite + 3 NADPH + 3 H+ (R00789, EC 1.7.1.4). Catalysed by nitrite reductase [NAD(P)H] small subunit: nirD.

## CAM (Crassulacean acid metabolism), light (module M00169, complete in this genome)
1. (S)-Malate <=> Pyruvate + CO2. (S)-Malate + NADP+ <=> Pyruvate + CO2 + NADPH + H+ (R00216, EC 1.1.1.40). Catalysed by malate dehydrogenase (oxaloacetate-decarboxylating)(NADP+): HZ995_00935.
2. Pyruvate <=> Phosphoenolpyruvate. ATP + Pyruvate + Orthophosphate <=> AMP + Phosphoenolpyruvate + Diphosphate (R00206, EC 2.7.9.1). Catalysed by pyruvate, orthophosphate dikinase: HZ995_02500.

## Pentose phosphate pathway (Pentose phosphate cycle) (module M00004, partly present)
1. beta-D-Glucose 6-phosphate <=> D-Glucono-1,5-lactone 6-phosphate. Reaction R02736 (zwf), as in step 1 of module M00006. Alternatively: Reaction R10907 (zwf), as in step 1 of module M00006.
2. D-Glucono-1,5-lactone 6-phosphate <=> 6-Phospho-D-gluconate. Reaction R02035 (pgl), as in step 2 of module M00006.
3. 6-Phospho-D-gluconate <=> D-Ribulose 5-phosphate. Reaction R01528 (gndA), as in step 3 of module M00006. Alternatively: Reaction R10221 (gndA), as in step 3 of module M00006.
4. D-Ribulose 5-phosphate <=> D-Xylulose 5-phosphate. Reaction R01529.
5. From the product of step 3: D-Ribulose 5-phosphate <=> D-Ribose 5-phosphate. Reaction R01056 (rpiA, rpiB), as in step 5 of module M00007.
6. D-Ribose 5-phosphate + D-Xylulose 5-phosphate <=> Sedoheptulose 7-phosphate + D-Glyceraldehyde 3-phosphate. Reaction R01641 (tkt), as in step 3 of module M00007.
7. Sedoheptulose 7-phosphate + D-Glyceraldehyde 3-phosphate <=> D-Erythrose 4-phosphate + D-Fructose 6-phosphate. Reaction R08575 (fsa), as in step 2 of module M00007.
8. D-Erythrose 4-phosphate + D-Xylulose 5-phosphate <=> D-Fructose 6-phosphate + D-Glyceraldehyde 3-phosphate. Reaction R01067 (tkt), as in step 1 of module M00007.
9. D-Fructose 6-phosphate <=> alpha-D-Glucose 6-phosphate. alpha-D-Glucose 6-phosphate <=> D-Fructose 6-phosphate (R13199, EC 5.3.1.9). Catalysed by glucose-6-phosphate isomerase: pgi (HZ995_14765).
10. alpha-D-Glucose 6-phosphate <=> beta-D-Glucose 6-phosphate (R02739, EC 5.3.1.9). Catalysed by glucose-6-phosphate isomerase: pgi.

## Further reactions
Acetyl-CoA <=> Malonyl-CoA. ATP + Acetyl-CoA + HCO3- <=> ADP + Orthophosphate + Malonyl-CoA (R00742, EC 6.4.1.2). Catalysed by acetyl-CoA carboxylase, biotin carboxylase subunit: accC (HZ995_00045); acetyl-CoA carboxylase carboxyl transferase subunit alpha: HZ995_04395; acetyl-CoA carboxylase carboxyl transferase subunit beta: HZ995_08335; acetyl-CoA carboxylase biotin carboxyl carrier protein: accB (HZ995_00040).
3-Hydroxypropionyl-CoA <=> Propenoyl-CoA. 3-Hydroxypropionyl-CoA <=> Propenoyl-CoA + H2O (R03045, EC 4.2.1.17). Catalysed by 3-hydroxyacyl-CoA dehydrogenase / enoyl-CoA hydratase / 3-hydroxybutyryl-CoA epimerase: HZ995_00885, HZ995_05290.
Propenoyl-CoA <=> Propanoyl-CoA. Propanoyl-CoA + NADP+ <=> Propenoyl-CoA + NADPH + H+ (R00919, EC 1.3.1.-). Catalysed by acrylyl-CoA reductase (NADPH): HZ995_14245.
Succinate <=> Fumarate. Quinone + Succinate <=> Hydroquinone + Fumarate (R02164, EC 1.3.5.1). Catalysed by succinate dehydrogenase flavoprotein subunit: HZ995_03625; succinate dehydrogenase cytochrome b subunit: sdhC (HZ995_03635); succinate dehydrogenase membrane anchor subunit: sdhD (HZ995_03630).
Fumarate <=> (S)-Malate. (S)-Malate <=> Fumarate + H2O (R01082, EC 4.2.1.2). Catalysed by fumarate hydratase, class II: fumC (HZ995_14190).
3-Methylfumaryl-CoA <=> (3S)-Citramalyl-CoA. 3-Methylfumaryl-CoA + H2O <=> (3S)-Citramalyl-CoA (R09282, EC 4.2.1.153). Catalysed by 3-methylfumaryl-CoA hydratase: HZ995_04835.
Crotonoyl-CoA <=> (S)-3-Hydroxybutanoyl-CoA. (S)-3-Hydroxybutanoyl-CoA <=> Crotonoyl-CoA + H2O (R03026, EC 4.2.1.17). Catalysed by 3-hydroxyacyl-CoA dehydrogenase / enoyl-CoA hydratase / 3-hydroxybutyryl-CoA epimerase: HZ995_00885, HZ995_05290.
(S)-3-Hydroxybutanoyl-CoA <=> Acetoacetyl-CoA. (S)-3-Hydroxybutanoyl-CoA + NAD+ <=> Acetoacetyl-CoA + NADH + H+ (R01975, EC 1.1.1.35). Catalysed by 3-hydroxyacyl-CoA dehydrogenase / enoyl-CoA hydratase / 3-hydroxybutyryl-CoA epimerase: HZ995_00885, HZ995_05290.
2-Hydroxymuconate semialdehyde <=> 2-Hydroxymuconate. 2-Hydroxymuconate semialdehyde + NAD+ + H2O <=> 2-Hydroxymuconate + NADH + H+ (R02762, EC 1.2.1.85). Catalysed by aminomuconate-semialdehyde/2-hydroxymuconate-6-semialdehyde dehydrogenase: HZ995_11525.
2-Hydroxy-5-methyl-cis,cis-muconic semialdehyde <=> 2-Hydroxy-5-methyl-cis,cis-muconate. 2-Hydroxy-5-methyl-cis,cis-muconic semialdehyde + NAD+ + H2O <=> 2-Hydroxy-5-methyl-cis,cis-muconate + NADH + H+ (R05353, EC 1.2.1.85). Catalysed by aminomuconate-semialdehyde/2-hydroxymuconate-6-semialdehyde dehydrogenase: HZ995_11525.
Oxaloacetate <=> (S)-Malate. (S)-Malate + NAD+ <=> Oxaloacetate + NADH + H+ (R00342, EC 1.1.1.37). Catalysed by malate dehydrogenase: mdh (HZ995_03675).
Succinate <=> Succinyl-CoA. ATP + Succinate + CoA <=> ADP + Orthophosphate + Succinyl-CoA (R00405, EC 6.2.1.5). Catalysed by succinyl-CoA synthetase alpha subunit: sucD (HZ995_03685); succinyl-CoA synthetase beta subunit: sucC (HZ995_03680).
Isocitrate <=> cis-Aconitate. Isocitrate <=> cis-Aconitate + H2O (R01900, EC 4.2.1.3). Catalysed by aconitate hydratase 2 / 2-methylisocitrate dehydratase: HZ995_11570.
cis-Aconitate <=> Citrate. Citrate <=> cis-Aconitate + H2O (R01325, EC 4.2.1.3). Catalysed by aconitate hydratase 2 / 2-methylisocitrate dehydratase: HZ995_11570.
Oxaloacetate + Acetyl-CoA <=> Citrate. Citrate + CoA <=> Acetyl-CoA + H2O + Oxaloacetate (R00351, EC 2.3.3.1). Catalysed by citrate synthase: gltA (HZ995_13320).
2-Oxoglutarate <=> L-Glutamate. L-Glutamate + NADP+ + H2O <=> 2-Oxoglutarate + Ammonia + NADPH + H+ (R00248, EC 1.4.1.13, 1.4.1.3). Catalysed by glutamate dehydrogenase (NAD(P)+): HZ995_00165; glutamate synthase (NADPH) large chain: gltB (HZ995_05450); glutamate synthase (NADPH) small chain: HZ995_05445.
D-Glyceraldehyde 3-phosphate <=> Glycerone phosphate (R01015, EC 5.3.1.1). Catalysed by triosephosphate isomerase (TIM): HZ995_13645.
D-Fructose 1,6-bisphosphate <=> D-Fructose 6-phosphate. D-Fructose 1,6-bisphosphate + H2O <=> D-Fructose 6-phosphate + Orthophosphate (R00762, EC 3.1.3.11). Catalysed by fructose-1,6-bisphosphatase II / sedoheptulose-1,7-bisphosphatase: glpX (HZ995_01025).
Sedoheptulose 1,7-bisphosphate <=> Sedoheptulose 7-phosphate. Sedoheptulose 1,7-bisphosphate + H2O <=> Sedoheptulose 7-phosphate + Orthophosphate (R01845, EC 3.1.3.11, 3.1.3.37). Catalysed by fructose-1,6-bisphosphatase II / sedoheptulose-1,7-bisphosphatase: glpX.
2-Phospho-D-glycerate <=> Phosphoenolpyruvate. 2-Phospho-D-glycerate <=> Phosphoenolpyruvate + H2O (R00658, EC 4.2.1.11). Catalysed by enolase 1/2/3: eno (HZ995_13880).
2-(1,2-Epoxy-1,2-dihydrophenyl)acetyl-CoA <=> 2-Oxepin-2(3H)-ylideneacetyl-CoA (R09837, EC 5.3.3.18). Catalysed by 2-(1,2-epoxy-1,2-dihydrophenyl)acetyl-CoA isomerase: HZ995_13310.
3-Oxo-5,6-dehydrosuberyl-CoA <=> 5-Carboxy-2-pentenoyl-CoA. 3-Oxo-5,6-dehydrosuberyl-CoA + CoA <=> 5-Carboxy-2-pentenoyl-CoA + Acetyl-CoA (R09839, EC 2.3.1.223). Catalysed by 2-(1,2-epoxy-1,2-dihydrophenyl)acetyl-CoA isomerase: HZ995_13310.
5-Carboxy-2-pentenoyl-CoA <=> (3S)-3-Hydroxyadipyl-CoA. 5-Carboxy-2-pentenoyl-CoA + H2O <=> (3S)-3-Hydroxyadipyl-CoA (R06942, EC 4.2.1.17). Catalysed by 3-hydroxyacyl-CoA dehydrogenase / enoyl-CoA hydratase / 3-hydroxybutyryl-CoA epimerase: HZ995_00885, HZ995_05290.
(3S)-3-Hydroxyadipyl-CoA <=> 3-Oxoadipyl-CoA. (3S)-3-Hydroxyadipyl-CoA + NAD+ <=> 3-Oxoadipyl-CoA + NADH + H+ (R06941, EC 1.1.1.35). Catalysed by 3-hydroxyacyl-CoA dehydrogenase / enoyl-CoA hydratase / 3-hydroxybutyryl-CoA epimerase: HZ995_00885, HZ995_05290.
Acetyl phosphate <=> Acetyl-CoA. Acetyl-CoA + Orthophosphate <=> CoA + Acetyl phosphate (R00230, EC 2.3.1.8). Catalysed by phosphate acetyltransferase: pta (HZ995_05025).
Acetate <=> Acetyl-CoA. ATP + Acetate + CoA <=> AMP + Diphosphate + Acetyl-CoA (R00235, EC 6.2.1.1). Catalysed by acetyl-CoA synthetase: acs (HZ995_00515), HZ995_09500, acs (HZ995_11560).
10-Formyltetrahydrofolate <=> 5,10-Methenyltetrahydrofolate. 5,10-Methenyltetrahydrofolate + H2O <=> 10-Formyltetrahydrofolate + H+ (R01655, EC 3.5.4.9). Catalysed by methylenetetrahydrofolate dehydrogenase (NADP+) / methenyltetrahydrofolate cyclohydrolase: folD (HZ995_10820).
5,10-Methenyltetrahydrofolate <=> 5,10-Methylenetetrahydrofolate. 5,10-Methylenetetrahydrofolate + NADP+ <=> 5,10-Methenyltetrahydrofolate + NADPH (R01220, EC 1.5.1.5). Catalysed by methylenetetrahydrofolate dehydrogenase (NADP+) / methenyltetrahydrofolate cyclohydrolase: folD.
(2R)-3-Sulfolactate <=> 3-Sulfopyruvate. (2R)-3-Sulfolactate + NAD+ <=> 3-Sulfopyruvate + NADH + H+ (R07136, EC 1.1.1.37). Catalysed by malate dehydrogenase: mdh.
D-Galactonate <=> 2-Dehydro-3-deoxy-D-galactonate. D-Galactonate <=> 2-Dehydro-3-deoxy-D-galactonate + H2O (R03033, EC 4.2.1.6). Catalysed by galactonate dehydratase: HZ995_10845, dgoD (HZ995_11665).
L-Aspartate <=> 4-Phospho-L-aspartate. ATP + L-Aspartate <=> ADP + 4-Phospho-L-aspartate (R00480, EC 2.7.2.4). Catalysed by aspartate kinase: HZ995_15950.
4-Phospho-L-aspartate <=> L-Aspartate 4-semialdehyde. L-Aspartate 4-semialdehyde + Orthophosphate + NADP+ <=> 4-Phospho-L-aspartate + NADPH + H+ (R02291, EC 1.2.1.11). Catalysed by aspartate-semialdehyde dehydrogenase: HZ995_08465.
Trimethylamine <=> 2-(Methylthio)ethanesulfonate. Trimethylamine + Coenzyme M <=> 2-(Methylthio)ethanesulfonate + Dimethylamine (R09124, EC 2.1.1.250). Catalysed by trimethylamine---corrinoid protein Co-methyltransferase: HZ995_01060, HZ995_04740, HZ995_08865, HZ995_10550, HZ995_13430, HZ995_15105.
2-Dehydro-3-deoxy-6-phospho-D-gluconate <=> Pyruvate + D-Glyceraldehyde 3-phosphate. 2-Dehydro-3-deoxy-6-phospho-D-gluconate <=> D-Glyceraldehyde 3-phosphate + Pyruvate (R05605, EC 4.1.2.14). Catalysed by 2-dehydro-3-deoxyphosphogluconate aldolase / (4S)-4-hydroxy-2-oxoglutarate aldolase: eda (HZ995_10170).
S,S-Dimethyl-beta-propiothetin <=> Dimethyl sulfide + Acrylic acid (R02574, EC 4.4.1.3). Catalysed by dimethylpropiothetin dethiomethylase: HZ995_05735.
3-Oxopropanoate <=> Acetyl-CoA. 3-Oxopropanoate + CoA + NAD+ <=> Acetyl-CoA + CO2 + NADH + H+ (R00705, EC 1.2.1.18, 1.2.1.27). Catalysed by malonate-semialdehyde dehydrogenase (acetylating) / methylmalonate-semialdehyde dehydrogenase: HZ995_13185.
3-Oxopropanoate <=> Acetyl-CoA. 3-Oxopropanoate + CoA + NADP+ <=> Acetyl-CoA + CO2 + NADPH + H+ (R00706, EC 1.2.1.18). Catalysed by malonate-semialdehyde dehydrogenase (acetylating) / methylmalonate-semialdehyde dehydrogenase: HZ995_13185.
Oxaloacetate <=> Phosphoenolpyruvate. ATP + Oxaloacetate <=> ADP + Phosphoenolpyruvate + CO2 (R00341, EC 4.1.1.49). Catalysed by phosphoenolpyruvate carboxykinase (ATP): HZ995_08970.
2-Oxo-2,3-dihydrofuran-5-acetate <=> 3-Oxoadipate. 2-Oxo-2,3-dihydrofuran-5-acetate + H2O <=> 3-Oxoadipate (R02991, EC 3.1.1.24). Catalysed by 3-oxoadipate enol-lactonase: pcaD (HZ995_14550).
Thiosulfate <=> Sulfate. Thiosulfate + 5 H2O + 8 Ferricytochrome c <=> 2 Sulfate + 8 Ferrocytochrome c + 10 H+ (R10151). Catalysed by L-cysteine S-thiosulfotransferase: soxA (HZ995_11865); L-cysteine S-thiosulfotransferase: soxX (HZ995_11850); S-sulfosulfanyl-L-cysteine sulfohydrolase: soxB (HZ995_11870); sulfane dehydrogenase subunit SoxC: soxC (HZ995_11875); sulfur-oxidizing protein SoxY: soxY (HZ995_11855); sulfur-oxidizing protein SoxZ: soxZ (HZ995_11860).
(Z)-But-2-ene-1,2,3-tricarboxylate <=> (2S,3R)-3-Hydroxybutane-1,2,3-tricarboxylate. (2S,3R)-3-Hydroxybutane-1,2,3-tricarboxylate <=> (Z)-But-2-ene-1,2,3-tricarboxylate + H2O (R04425, EC 4.2.1.99). Catalysed by aconitate hydratase 2 / 2-methylisocitrate dehydratase: HZ995_11570.
Acetaldehyde <=> Acetate. Acetaldehyde + NAD+ + H2O <=> Acetate + NADH + H+ (R00710, EC 1.2.1.3). Catalysed by aldehyde dehydrogenase (NAD+): HZ995_07555.
Glycolate <=> Glyoxylate. Glycolate + Oxygen <=> Glyoxylate + Hydrogen peroxide (R00475, EC 1.1.3.15). Catalysed by glycolate dehydrogenase iron-sulfur subunit: glcF (HZ995_05110).
Glycolate <=> Glyoxylate. Glycolate + Acceptor <=> Glyoxylate + Reduced acceptor (R00476, EC 1.1.99.14). Catalysed by glycolate dehydrogenase iron-sulfur subunit: glcF.
Fumarate + Acetoacetate <=> 4-Fumarylacetoacetate. Acetoacetate + Fumarate <=> 4-Fumarylacetoacetate + H2O (R01364, EC 3.7.1.2). Catalysed by fumarylacetoacetase: fahA (HZ995_04755).
Pyruvate <=> Phosphoenolpyruvate. ATP + Pyruvate <=> ADP + Phosphoenolpyruvate (R00200, EC 2.7.1.40). Catalysed by pyruvate kinase: pyk (HZ995_04340).
